# Biosynthesis of secondary metabolites - Helicobacter pylori oki112 (part 2 of 2)
KEGG pathway hpyc01110
Organism: Helicobacter pylori oki112 (Prokaryotes > Bacteria > Campylobacterota > Helicobacter)
The steps and any description are KEGG's general ones. This genome's genes are matched to them by orthology.

Further reactions:
  Malonyl-CoA <=> Dodecanoyl-[acyl-carrier protein]. Malonyl-CoA + Acetyl-CoA <=> Dodecanoyl-[acyl-carrier protein] (R11671). Catalysed by 3-oxoacyl-[acyl-carrier protein] reductase: HPOKI112_04240; enoyl-[acyl-carrier protein] reductase I: HPOKI112_01265.
  L-Aspartate <=> Oxaloacetate. L-Aspartate + 2-Oxoglutarate <=> Oxaloacetate + L-Glutamate (R00355, EC 2.6.1.1). Catalysed by aspartate aminotransferase: HPOKI112_03690.
  Pyruvate <=> Phosphoenolpyruvate. ATP + Pyruvate + H2O <=> AMP + Phosphoenolpyruvate + Orthophosphate (R00199, EC 2.7.9.2). Catalysed by pyruvate, water dikinase: HPOKI112_00890.
  Pyruvate <=> Acetyl-CoA. 2 Reduced ferredoxin + Acetyl-CoA + CO2 + 2 H+ <=> 2 Oxidized ferredoxin + Pyruvate + CoA (R01196, EC 1.2.7.1, 1.2.7.11). Catalysed by pyruvate ferredoxin oxidoreductase alpha subunit: porA (HPOKI112_05865); pyruvate ferredoxin oxidoreductase beta subunit: HPOKI112_05870; pyruvate ferredoxin oxidoreductase delta subunit: porD (HPOKI112_05860); pyruvate ferredoxin oxidoreductase gamma subunit: porC (HPOKI112_05855); 2-oxoglutarate/2-oxoacid ferredoxin oxidoreductase subunit alpha: HPOKI112_04095; 2-oxoglutarate/2-oxoacid ferredoxin oxidoreductase subunit beta: HPOKI112_04090.
  4-Coumarate <=> 4-Hydroxystyrene. 4-Coumarate <=> 4-Hydroxystyrene + CO2 (R02952, EC 4.1.1.102). Catalysed by flavin prenyltransferase: HPOKI112_07480.
  L-Tyrosine <=> 3-(4-Hydroxyphenyl)pyruvate. L-Tyrosine + 2-Oxoglutarate <=> 3-(4-Hydroxyphenyl)pyruvate + L-Glutamate (R00734, EC 2.6.1.1). Catalysed by aspartate aminotransferase: HPOKI112_03690.
  Dimethylallyl diphosphate <=> tRNA containing 6-isopentenyladenosine. Dimethylallyl diphosphate + tRNA adenine <=> Diphosphate + tRNA containing 6-isopentenyladenosine (R01122, EC 2.5.1.75). Catalysed by tRNA dimethylallyltransferase: HPOKI112_00290.
  Dimethylallyl diphosphate <=> 1-Hydroxy-2-methyl-2-butenyl 4-diphosphate. Dimethylallyl diphosphate + 2 Oxidized ferredoxin + H2O <=> 1-Hydroxy-2-methyl-2-butenyl 4-diphosphate + 2 Reduced ferredoxin + 2 H+ (R08210, EC 1.17.7.4). Catalysed by 4-hydroxy-3-methylbut-2-en-1-yl diphosphate reductase: HPOKI112_05570.
  Chorismate <=> 3-[(1-Carboxyvinyl)oxy]benzoate. Chorismate <=> 3-[(1-Carboxyvinyl)oxy]benzoate + H2O (R10666, EC 4.2.1.151). Catalysed by chorismate dehydratase: HPOKI112_03140.
  3-[(1-Carboxyvinyl)oxy]benzoate <=> 6-Amino-6-deoxyfutalosine. S-Adenosyl-L-methionine + 3-[(1-Carboxyvinyl)oxy]benzoate + H2O <=> 6-Amino-6-deoxyfutalosine + L-Methionine + HCO3- (R10667, EC 2.5.1.120). Catalysed by aminodeoxyfutalosine synthase: HPOKI112_03770.
  6-Amino-6-deoxyfutalosine <=> Dehypoxanthine futalosine. 6-Amino-6-deoxyfutalosine + H2O <=> Dehypoxanthine futalosine + Adenine (R10668, EC 3.2.2.30). Catalysed by adenosylhomocysteine/aminodeoxyfutalosine nucleosidase: HPOKI112_00725.
  Dehypoxanthine futalosine <=> Cyclic dehypoxanthine futalosine. Dehypoxanthine futalosine + S-Adenosyl-L-methionine <=> Cyclic dehypoxanthine futalosine + 5'-Deoxyadenosine + L-Methionine (R08588, EC 1.21.98.1). Catalysed by cyclic dehypoxanthinyl futalosine synthase: HPOKI112_03760.
  Cyclic dehypoxanthine futalosine <=> 1,4-Dihydroxy-6-naphthoate. Cyclic dehypoxanthine futalosine <=> 1,4-Dihydroxy-6-naphthoate + Glycerone (R08589, EC 4.1.99.29). Catalysed by 5,8-dihydroxy-2-naphthoate synthase: HPOKI112_01055.
  6-Amino-6-deoxyfutalosine <=> Futalosine. 6-Amino-6-deoxyfutalosine + H2O <=> Futalosine + Ammonia (R10695, EC 3.5.4.40). Catalysed by aminodeoxyfutalosine deaminase: HPOKI112_01625.
  2-Oxoglutarate <=> Succinyl-CoA. 2 Reduced ferredoxin + Succinyl-CoA + CO2 + 2 H+ <=> 2 Oxidized ferredoxin + 2-Oxoglutarate + CoA (R01197, EC 1.2.7.11, 1.2.7.3). Catalysed by 2-oxoglutarate/2-oxoacid ferredoxin oxidoreductase subunit alpha: HPOKI112_04095; 2-oxoglutarate/2-oxoacid ferredoxin oxidoreductase subunit beta: HPOKI112_04090; 2-oxoglutarate ferredoxin oxidoreductase subunit delta: HPOKI112_04100; 2-oxoglutarate ferredoxin oxidoreductase subunit gamma: oorC (HPOKI112_04085).
  Uroporphyrinogen I <=> Coproporphyrinogen I. Uroporphyrinogen I <=> Coproporphyrinogen I + 4 CO2 (R04972, EC 4.1.1.37). Catalysed by uroporphyrinogen decarboxylase: HPOKI112_04020.
  Heme <=> Biliverdin-IX-delta. Heme + 3 Reduced acceptor + 3 Oxygen <=> Biliverdin-IX-delta + CO + Fe2+ + 3 Acceptor + 3 H2O (R11816, EC 1.14.99.58). Catalysed by heme oxygenase (biliverdin-IX-beta and delta-forming): HPOKI112_01880.
  3-Phospho-D-glycerate <=> 3-Phospho-D-glyceroyl phosphate. ATP + 3-Phospho-D-glycerate <=> ADP + 3-Phospho-D-glyceroyl phosphate (R01512, EC 2.7.2.3). Catalysed by phosphoglycerate kinase: pgk (HPOKI112_07120).
  3-Phospho-D-glycerate <=> 3-Phosphonooxypyruvate. 3-Phospho-D-glycerate + NAD+ <=> 3-Phosphonooxypyruvate + NADH + H+ (R01513, EC 1.1.1.95). Catalysed by D-3-phosphoglycerate dehydrogenase / 2-oxoglutarate reductase: HPOKI112_05585.
  L-Serine <=> Pyruvate. L-Serine <=> Pyruvate + Ammonia (R00220, EC 4.3.1.17). Catalysed by L-serine dehydratase: HPOKI112_00940.
  L-Serine <=> O-Phospho-L-serine. O-Phospho-L-serine + H2O <=> L-Serine + Orthophosphate (R00582, EC 3.1.3.3). Catalysed by phosphoserine phosphatase: HPOKI112_03780.
  L-Cystathionine <=> L-Homocysteine. L-Cystathionine + H2O <=> L-Homocysteine + Ammonia + Pyruvate (R01286, EC 4.4.1.13). Catalysed by cysteine-S-conjugate beta-lyase: HPOKI112_00820.
  2-Oxo-5-methylthiopentanoic acid <=> Homomethionine. 2-Oxo-5-methylthiopentanoic acid + L-Amino acid <=> Homomethionine + 2-Oxo acid (R08622, EC 2.6.1.-). Catalysed by branched-chain amino acid aminotransferase: HPOKI112_07440.
  2-Phospho-D-glycerate <=> Phosphoenolpyruvate. 2-Phospho-D-glycerate <=> Phosphoenolpyruvate + H2O (R00658, EC 4.2.1.11). Catalysed by enolase 1/2/3: eno (HPOKI112_01065).
  2-Phospho-D-glycerate <=> 3-Phospho-D-glycerate (R01518, EC 5.4.2.12). Catalysed by 2,3-bisphosphoglycerate-independent phosphoglycerate mutase: HPOKI112_05130.
  Ammonia <=> L-Glutamine. L-Glutamine + H2O <=> L-Glutamate + Ammonia (R00256, EC 6.3.5.5). Catalysed by carbamoyl-phosphate synthase large subunit: HPOKI112_04840; carbamoyl-phosphate synthase small subunit: HPOKI112_06570.
  L-Proline <=> (S)-1-Pyrroline-5-carboxylate. L-Proline + NAD+ <=> (S)-1-Pyrroline-5-carboxylate + NADH + H+ (R01248, EC 1.5.1.2). Catalysed by pyrroline-5-carboxylate reductase: HPOKI112_06130.
  L-Proline <=> (S)-1-Pyrroline-5-carboxylate. L-Proline + NADP+ <=> (S)-1-Pyrroline-5-carboxylate + NADPH + H+ (R01251, EC 1.5.1.2). Catalysed by pyrroline-5-carboxylate reductase: HPOKI112_06130.
  L-Proline <=> (S)-1-Pyrroline-5-carboxylate. L-Proline + Quinone <=> (S)-1-Pyrroline-5-carboxylate + Hydroquinone (R01253, EC 1.5.5.2). Catalysed by RHH-type transcriptional regulator, proline utilization regulon repressor / proline dehydrogenase / delta 1-pyrroline-5-carboxylate dehydrogenase: HPOKI112_00535.
  Phosphatidate <=> CDP-diacylglycerol. CDP-diacylglycerol + H2O <=> CMP + Phosphatidate (R01797, EC 3.6.1.26). Catalysed by CDP-diacylglycerol pyrophosphatase: HPOKI112_02675.
  CDP-diacylglycerol <=> Phosphatidylserine. CDP-diacylglycerol + L-Serine <=> CMP + Phosphatidylserine (R01800, EC 2.7.8.8). Catalysed by CDP-diacylglycerol---serine O-phosphatidyltransferase: HPOKI112_02170.
  Phosphatidylserine <=> Phosphatidylethanolamine. Phosphatidylserine <=> Phosphatidylethanolamine + CO2 (R02055, EC 4.1.1.65). Catalysed by phosphatidylserine decarboxylase: HPOKI112_00470.
  Phosphatidate <=> CDP-diacylglycerol. CTP + Phosphatidate <=> Diphosphate + CDP-diacylglycerol (R01799, EC 2.7.7.41). Catalysed by phosphatidate cytidylyltransferase: HPOKI112_01380.
  Phosphatidate <=> 1-Acyl-sn-glycerol 3-phosphate. Phosphatidate + CoA <=> 1-Acyl-sn-glycerol 3-phosphate + Acyl-CoA (R02241, EC 2.3.1.51). Catalysed by 1-acyl-sn-glycerol-3-phosphate acyltransferase: HPOKI112_07135.
  1,2-Diacyl-sn-glycerol <=> Phosphatidate. ATP + 1,2-Diacyl-sn-glycerol <=> ADP + Phosphatidate (R02240, EC 2.7.1.107). Catalysed by diacylglycerol kinase (ATP): HPOKI112_03540.
  Phosphatidylcholine <=> (9Z,12Z,15Z)-Octadecatrienoic acid. Phosphatidylcholine + H2O <=> 1-Acyl-sn-glycero-3-phosphocholine + (9Z,12Z,15Z)-Octadecatrienoic acid (R07859, EC 3.1.1.4). Catalysed by phospholipase A1/A2: HPOKI112_04565.
  Phosphatidylcholine <=> (9Z,12Z,15Z)-Octadecatrienoic acid. Phosphatidylcholine + H2O <=> 2-Acyl-sn-glycero-3-phosphocholine + (9Z,12Z,15Z)-Octadecatrienoic acid (R07860, EC 3.1.1.32). Catalysed by phospholipase A1/A2: HPOKI112_04565.
  ADP <=> ATP. ATP + NDP <=> ADP + Nucleoside triphosphate (R00331, EC 2.7.4.6). Catalysed by nucleoside-diphosphate kinase: ndk (HPOKI112_01280).
  S-Adenosylmethioninamine + Putrescine <=> Spermidine. S-Adenosylmethioninamine + Putrescine <=> 5'-Methylthioadenosine + Spermidine (R01920, EC 2.5.1.16). Catalysed by spermidine synthase: speE (HPOKI112_02860).
  sn-Glycerol 3-phosphate <=> Glycerone phosphate. sn-Glycerol 3-phosphate + NAD+ <=> Glycerone phosphate + NADH + H+ (R00842, EC 1.1.1.94). Catalysed by glycerol-3-phosphate dehydrogenase (NAD(P)+): HPOKI112_05075.
  sn-Glycerol 3-phosphate <=> Glycerone phosphate. sn-Glycerol 3-phosphate + NADP+ <=> Glycerone phosphate + NADPH + H+ (R00844, EC 1.1.1.94). Catalysed by glycerol-3-phosphate dehydrogenase (NAD(P)+): HPOKI112_05075.
  sn-Glycerol 3-phosphate <=> 1-Acyl-sn-glycerol 3-phosphate. Acyl phosphate + sn-Glycerol 3-phosphate <=> 1-Acyl-sn-glycerol 3-phosphate + Orthophosphate (R12241, EC 2.3.1.275). Catalysed by acyl phosphate:glycerol-3-phosphate acyltransferase: HPOKI112_07645.
  D-Ribulose 5-phosphate <=> D-Xylulose 5-phosphate (R01529, EC 5.1.3.1). Catalysed by ribulose-phosphate 3-epimerase: HPOKI112_07875.
  2-Polyprenyl-6-methoxy-1,4-benzoquinone <=> 2-Polyprenyl-3-methyl-6-methoxy-1,4-benzoquinone. 2-Polyprenyl-6-methoxy-1,4-benzoquinone + S-Adenosyl-L-methionine <=> 2-Polyprenyl-3-methyl-6-methoxy-1,4-benzoquinone + S-Adenosyl-L-homocysteine (R08774). Catalysed by demethylmenaquinone methyltransferase / 2-methoxy-6-polyprenyl-1,4-benzoquinol methylase: HPOKI112_07515.
  D-Fructose 1,6-bisphosphate <=> Glycerone phosphate + D-Glyceraldehyde 3-phosphate (R01068, EC 4.1.2.13). Catalysed by fructose-bisphosphate aldolase, class II: HPOKI112_01180.
  D-Glyceraldehyde 3-phosphate <=> Glycerone phosphate (R01015, EC 5.3.1.1). Catalysed by triosephosphate isomerase (TIM): HPOKI112_01260.
  D-Glyceraldehyde 3-phosphate <=> 3-Phospho-D-glyceroyl phosphate. D-Glyceraldehyde 3-phosphate + Orthophosphate + NAD+ <=> 3-Phospho-D-glyceroyl phosphate + NADH + H+ (R01061, EC 1.2.1.12). Catalysed by glyceraldehyde 3-phosphate dehydrogenase (phosphorylating): HPOKI112_04850, HPOKI112_07125.
  D-Glyceraldehyde 3-phosphate + D-Fructose 6-phosphate <=> D-Erythrose 4-phosphate + D-Xylulose 5-phosphate. D-Fructose 6-phosphate + D-Glyceraldehyde 3-phosphate <=> D-Erythrose 4-phosphate + D-Xylulose 5-phosphate (R01067, EC 2.2.1.1). Catalysed by transketolase: HPOKI112_02085.
  D-Glyceraldehyde 3-phosphate + Sedoheptulose 7-phosphate <=> D-Xylulose 5-phosphate + D-Ribose 5-phosphate. Sedoheptulose 7-phosphate + D-Glyceraldehyde 3-phosphate <=> D-Ribose 5-phosphate + D-Xylulose 5-phosphate (R01641, EC 2.2.1.1). Catalysed by transketolase: HPOKI112_02085.
  D-Ribose 5-phosphate <=> 5-Phospho-alpha-D-ribose 1-diphosphate. ATP + D-Ribose 5-phosphate <=> AMP + 5-Phospho-alpha-D-ribose 1-diphosphate (R01049, EC 2.7.6.1). Catalysed by ribose-phosphate pyrophosphokinase: HPOKI112_03335.
  D-Ribose 5-phosphate <=> D-Ribulose 5-phosphate (R01056, EC 5.3.1.6). Catalysed by ribose 5-phosphate isomerase B: HPOKI112_04175.
  D-Glyceraldehyde 3-phosphate + Sedoheptulose 7-phosphate <=> D-Erythrose 4-phosphate + D-Fructose 6-phosphate. Sedoheptulose 7-phosphate + D-Glyceraldehyde 3-phosphate <=> D-Erythrose 4-phosphate + D-Fructose 6-phosphate (R08575, EC 2.2.1.2). Catalysed by transaldolase: HPOKI112_07575.
  D-Fructose 6-phosphate <=> D-Fructose 1,6-bisphosphate. D-Fructose 1,6-bisphosphate + H2O <=> D-Fructose 6-phosphate + Orthophosphate (R00762, EC 3.1.3.11). Catalysed by fructose-1,6-bisphosphatase I: HPOKI112_07880.
  Indole <=> L-Tryptophan. L-Serine + Indole <=> L-Tryptophan + H2O (R00674, EC 4.2.1.20). Catalysed by tryptophan synthase alpha chain: HPOKI112_06785; tryptophan synthase beta chain: HPOKI112_06790.
  L-Arginine <=> Urea + L-Ornithine. L-Arginine + H2O <=> L-Ornithine + Urea (R00551, EC 3.5.3.1). Catalysed by arginase: HPOKI112_07820.
  L-Arginine <=> Agmatine. L-Arginine <=> Agmatine + CO2 (R00566, EC 4.1.1.19). Catalysed by arginine decarboxylase: HPOKI112_05450.
  Agmatine <=> N-Carbamoylputrescine. Agmatine + H2O <=> N-Carbamoylputrescine + Ammonia (R01416, EC 3.5.3.12). Catalysed by agmatine deiminase: HPOKI112_00270.
  Agmatine <=> N1-[(S)-3-amino-3-carboxypropyl]agmatine. N1-[(S)-3-amino-3-carboxypropyl]agmatine + NADP+ + H2O <=> Agmatine + L-Aspartate 4-semialdehyde + NADPH + H+ (R13291, EC 1.5.1.55). Catalysed by carboxyaminopropylagmatine dehydrogenase: HPOKI112_07635.
  Prephenate <=> 3-(4-Hydroxyphenyl)pyruvate. Prephenate + NAD+ <=> 3-(4-Hydroxyphenyl)pyruvate + CO2 + NADH + H+ (R01728, EC 1.3.1.12). Catalysed by prephenate dehydrogenase: HPOKI112_00370.
  Isocitrate <=> Oxalosuccinate. Isocitrate + NADP+ <=> Oxalosuccinate + NADPH + H+ (R01899, EC 1.1.1.42). Catalysed by isocitrate dehydrogenase: HPOKI112_00165.
  Oxalosuccinate <=> 2-Oxoglutarate. Oxalosuccinate <=> 2-Oxoglutarate + CO2 (R00268, EC 1.1.1.42). Catalysed by isocitrate dehydrogenase: HPOKI112_00165.
  (S)-Malate <=> Oxaloacetate. (S)-Malate + Quinone <=> Oxaloacetate + Hydroquinone (R00361, EC 1.1.5.4). Catalysed by malate dehydrogenase (quinone): HPOKI112_00710.
  (S)-Malate <=> Fumarate. (S)-Malate <=> Fumarate + H2O (R01082, EC 4.2.1.2). Catalysed by fumarate hydratase, class II: fumC (HPOKI112_07020).
  D-Glucose 1-phosphate <=> alpha-D-Glucose 6-phosphate (R00959, EC 5.4.2.2). Catalysed by phosphomannomutase / phosphoglucomutase: HPOKI112_06775.
  alpha-D-Glucose 6-phosphate <=> beta-D-Glucose 6-phosphate (R02739, EC 5.3.1.9). Catalysed by glucose-6-phosphate isomerase: HPOKI112_06170.
  beta-D-Glucose 6-phosphate <=> D-Glucono-1,5-lactone 6-phosphate. beta-D-Glucose 6-phosphate + NADP+ <=> D-Glucono-1,5-lactone 6-phosphate + NADPH + H+ (R02736, EC 1.1.1.363, 1.1.1.49). Catalysed by glucose-6-phosphate 1-dehydrogenase: HPOKI112_05815.
  D-Glucono-1,5-lactone 6-phosphate <=> 6-Phospho-D-gluconate. D-Glucono-1,5-lactone 6-phosphate + H2O <=> 6-Phospho-D-gluconate (R02035, EC 3.1.1.31). Catalysed by 6-phosphogluconolactonase: HPOKI112_05820.
  beta-D-Glucose 6-phosphate <=> D-Glucono-1,5-lactone 6-phosphate. beta-D-Glucose 6-phosphate + NAD+ <=> D-Glucono-1,5-lactone 6-phosphate + NADH + H+ (R10907, EC 1.1.1.363). Catalysed by glucose-6-phosphate 1-dehydrogenase: HPOKI112_05815.
  alpha-D-Glucose 6-phosphate <=> beta-D-Fructose 6-phosphate (R02740, EC 5.3.1.9). Catalysed by glucose-6-phosphate isomerase: HPOKI112_06170.
  alpha-D-Glucose 6-phosphate <=> D-Fructose 6-phosphate (R13199, EC 5.3.1.9). Catalysed by glucose-6-phosphate isomerase: HPOKI112_06170.
  D-Glucose 1-phosphate <=> D-Glucose 6-phosphate (R08639, EC 5.4.2.2). Catalysed by phosphomannomutase / phosphoglucomutase: HPOKI112_06775.
  D-Glucose 6-phosphate <=> D-Glucose. ATP + D-Glucose <=> ADP + D-Glucose 6-phosphate (R00299, EC 2.7.1.2). Catalysed by glucokinase: HPOKI112_05825.
  D-Glucose 6-phosphate <=> D-Fructose 6-phosphate (R00771, EC 5.3.1.9). Catalysed by glucose-6-phosphate isomerase: HPOKI112_06170.
  Succinate <=> Fumarate. Quinone + Succinate <=> Hydroquinone + Fumarate (R02164, EC 1.3.5.1). Catalysed by succinate dehydrogenase flavoprotein subunit: HPOKI112_01250; succinate dehydrogenase iron-sulfur subunit: frdB (HPOKI112_01245); succinate dehydrogenase subunit C: HPOKI112_01255.
  Fe-coproporphyrin III <=> Coproporphyrin III. Fe-coproporphyrin III + 2 H+ <=> Coproporphyrin III + Fe2+ (R11329, EC 4.99.1.9). Catalysed by protoporphyrin/coproporphyrin ferrochelatase: HPOKI112_05690.
  Aminofructose 6-phosphate <=> Iminoerythrose 4-phosphate. Aminofructose 6-phosphate + D-Ribose 5-phosphate <=> Iminoerythrose 4-phosphate + Sedoheptulose 7-phosphate (R06590, EC 2.2.1.1). Catalysed by transketolase: HPOKI112_02085.
  AMP <=> ADP. ATP + AMP <=> 2 ADP (R00127, EC 2.7.4.3). Catalysed by adenylate kinase: HPOKI112_03960.
  IMP <=> Xanthosine 5'-phosphate. IMP + NAD+ + H2O <=> Xanthosine 5'-phosphate + NADH + H+ (R01130, EC 1.1.1.205). Catalysed by IMP dehydrogenase: HPOKI112_02875.
  Xanthosine 5'-phosphate <=> Xanthine. Xanthosine 5'-phosphate + Diphosphate <=> Xanthine + 5-Phospho-alpha-D-ribose 1-diphosphate (R02142, EC 2.4.2.22). Catalysed by xanthine phosphoribosyltransferase: HPOKI112_03370.
  Xanthosine 5'-phosphate <=> Xanthosine. Xanthosine 5'-phosphate + H2O <=> Xanthosine + Orthophosphate (R02719, EC 3.1.3.5). Catalysed by 5'/3'-nucleotidase: HPOKI112_04895.
  Xanthosine <=> Xanthine. Xanthosine + Orthophosphate <=> Xanthine + alpha-D-Ribose 1-phosphate (R02297, EC 2.4.2.1). Catalysed by purine-nucleoside phosphorylase: deoD (HPOKI112_06230).
  L-Asparagine <=> L-Aspartate. L-Asparagine + H2O <=> L-Aspartate + Ammonia (R00485, EC 3.5.1.1). Catalysed by L-asparaginase: ansB (HPOKI112_03430).
  Ethanol <=> Acetaldehyde. Ethanol + NADP+ <=> Acetaldehyde + NADPH + H+ (R00746, EC 1.1.1.2). Catalysed by alcohol dehydrogenase (NADP+): HPOKI112_05830.
  L-Leucine <=> 4-Methyl-2-oxopentanoate. L-Leucine + 2-Oxoglutarate <=> 4-Methyl-2-oxopentanoate + L-Glutamate (R01090, EC 2.6.1.42). Catalysed by branched-chain amino acid aminotransferase: HPOKI112_07440.
  beta-D-Glucose <=> beta-D-Glucose 6-phosphate. ATP + beta-D-Glucose <=> ADP + beta-D-Glucose 6-phosphate (R01600, EC 2.7.1.2). Catalysed by glucokinase: HPOKI112_05825.
  Apo-[acyl-carrier protein] <=> Acyl-carrier protein. CoA + Apo-[acyl-carrier protein] <=> Adenosine 3',5'-bisphosphate + Acyl-carrier protein (R01625, EC 2.7.8.7). Catalysed by holo-[acyl-carrier protein] synthase: HPOKI112_02990.
  alpha-D-Glucose <=> alpha-D-Glucose 6-phosphate. ATP + alpha-D-Glucose <=> ADP + alpha-D-Glucose 6-phosphate (R01786, EC 2.7.1.2). Catalysed by glucokinase: HPOKI112_05825.
  5-Phosphoribosylamine <=> 5'-Phosphoribosylglycinamide. ATP + 5-Phosphoribosylamine + Glycine <=> ADP + Orthophosphate + 5'-Phosphoribosylglycinamide (R04144, EC 6.3.4.13). Catalysed by phosphoribosylamine---glycine ligase: HPOKI112_06460.
  1-(5'-Phosphoribosyl)-5-amino-4-(N-succinocarboxamide)-imidazole <=> 1-(5'-Phosphoribosyl)-5-amino-4-imidazolecarboxamide. 1-(5'-Phosphoribosyl)-5-amino-4-(N-succinocarboxamide)-imidazole <=> Fumarate + 1-(5'-Phosphoribosyl)-5-amino-4-imidazolecarboxamide (R04559, EC 4.3.2.2). Catalysed by adenylosuccinate lyase: HPOKI112_05875.
  2-Octaprenyl-6-methoxy-1,4-benzoquinone <=> 2-Octaprenyl-3-methyl-6-methoxy-1,4-benzoquinone. 2-Octaprenyl-6-methoxy-1,4-benzoquinone + S-Adenosyl-L-methionine <=> 2-Octaprenyl-3-methyl-6-methoxy-1,4-benzoquinone + S-Adenosyl-L-homocysteine (R04990). Catalysed by demethylmenaquinone methyltransferase / 2-methoxy-6-polyprenyl-1,4-benzoquinol methylase: HPOKI112_07515.
  UDP-glucose <=> D-Glucose 1-phosphate. UTP + D-Glucose 1-phosphate <=> Diphosphate + UDP-glucose (R00289, EC 2.7.7.9). Catalysed by UTP--glucose-1-phosphate uridylyltransferase: HPOKI112_03810.

Other genes on the map:
  HPOKI112_01295: phosphate acyltransferase [K03621; EC 2.3.1.274]
  HPOKI112_03255: apolipoprotein acyltransferase [K12251; EC 3.5.1.53]

Modules complete in this genome:
  Shikimate pathway, phosphoenolpyruvate + erythrose-4P => chorismate (M00022)
  Tryptophan biosynthesis, chorismate => tryptophan (M00023)
  Threonine biosynthesis, aspartate => homoserine => threonine (M00018)
  Heme biosynthesis, plants and bacteria, glutamate => heme (M00121)
